One subsystem of AGORA2 Streptococcus oralis SK100, a genome-scale metabolic model of Streptococcus oralis SK100, version 2.01: 128 reactions and 107 genes.

1. 1,2 diacylglycerol transport (extracellular to cytoplasm, n-C18:0)
   1,2-Diacyl-sn-glycerol (dioctadecanoyl, n-C18:0) [extracellular space] -> 1,2-Diacyl-sn-glycerol (dioctadecanoyl, n-C18:0) [cytosol]

2. Acetaldehyde Reversible Transport
   Acetaldehyde [extracellular space] <-> Acetaldehyde [cytosol]
   MetaNetX MNXR95212

3. N-acetylglucosamine transport via proton symport irreversible
   N-acetyl-D-glucosamine [extracellular space] + proton [extracellular space] -> N-acetyl-D-glucosamine [cytosol] + proton [cytosol]

4. N-Acetyl-D-glucosamine transport via PEP:Pyr PTS, EC 2.7.1.69
   N-acetyl-D-glucosamine [extracellular space] + Phosphoenolpyruvate [cytosol] -> N-acetyl-D-glucosamine 6-phosphate(2-) [cytosol] + Pyruvate [cytosol]
   Genes: HMPREF1114_RS05735 and unknown genes
   MetaNetX MNXR81468

5. acetate transporter
   Acetate [extracellular space] <-> Acetate [cytosol]

6. Adenosylcobalamin transport via ABC system
   Adenosylcobalamin [extracellular space] + ATP [cytosol] + Water [cytosol] -> Adenosylcobalamin [cytosol] + ADP [cytosol] + proton [cytosol] + hydrogenphosphate [cytosol]
   Genes: 1095740.3.782_55.peg or 1095740.3.783_54.peg or 1095740.3.784_56.peg
   MetaNetX MNXR79875

7. L-alanyl-L-aspartate transport via ABC system
   L-alanyl-L-aspartate [extracellular space] + ATP [cytosol] + Water [cytosol] -> ADP [cytosol] + L-alanyl-L-aspartate [cytosol] + proton [cytosol] + hydrogenphosphate [cytosol]
   Genes: HMPREF1114_RS07060 or HMPREF1114_RS07050 or HMPREF1114_RS07055 or (HMPREF1114_RS09145 or HMPREF1114_RS09150 or HMPREF1114_RS04045 or HMPREF1114_RS07040)
   MetaNetX MNXR66728

8. L-alanyl-L-glutamine transport via ABC system
   L-alanyl-L-glutamine [extracellular space] + ATP [cytosol] + Water [cytosol] -> ADP [cytosol] + L-alanyl-L-glutamine [cytosol] + proton [cytosol] + hydrogenphosphate [cytosol]
   Genes: HMPREF1114_RS07060 or HMPREF1114_RS07050 or HMPREF1114_RS07055 or (HMPREF1114_RS09145 or HMPREF1114_RS09150 or HMPREF1114_RS04045 or HMPREF1114_RS07040)
   MetaNetX MNXR66733

9. L-alanyl-L-glutamate transport via ABC system
   L-alanyl-L-glutamate [extracellular space] + ATP [cytosol] + Water [cytosol] -> ADP [cytosol] + L-alanyl-L-glutamate [cytosol] + proton [cytosol] + hydrogenphosphate [cytosol]
   Genes: HMPREF1114_RS07060 or HMPREF1114_RS07050 or HMPREF1114_RS07055 or (HMPREF1114_RS09150 or HMPREF1114_RS09145 or HMPREF1114_RS07040 or HMPREF1114_RS04045)
   MetaNetX MNXR27782

10. L-alanylglycine transport via ABC system
   L-alanylglycine [extracellular space] + ATP [cytosol] + Water [cytosol] -> ADP [cytosol] + L-alanylglycine [cytosol] + proton [cytosol] + hydrogenphosphate [cytosol]
   Genes: HMPREF1114_RS07060 or HMPREF1114_RS07050 or HMPREF1114_RS07055 or (HMPREF1114_RS04045 or HMPREF1114_RS07040 or HMPREF1114_RS09150 or HMPREF1114_RS09145)
   MetaNetX MNXR66734

11. L-alanyl-L-histidine transport via ABC system
   L-alanyl-L-histidine [extracellular space] + ATP [cytosol] + Water [cytosol] -> ADP [cytosol] + L-alanyl-L-histidine [cytosol] + proton [cytosol] + hydrogenphosphate [cytosol]
   Genes: HMPREF1114_RS07060 or HMPREF1114_RS07050 or HMPREF1114_RS07055 or (HMPREF1114_RS07040 or HMPREF1114_RS04045 or HMPREF1114_RS09150 or HMPREF1114_RS09145)
   MetaNetX MNXR66735

12. L-alanyl-L-leucine transport via ABC system
   L-alanyl-L-leucine [extracellular space] + ATP [cytosol] + Water [cytosol] -> ADP [cytosol] + L-alanyl-L-leucine [cytosol] + proton [cytosol] + hydrogenphosphate [cytosol]
   Genes: HMPREF1114_RS07060 or HMPREF1114_RS07050 or HMPREF1114_RS07055 or (HMPREF1114_RS04045 or HMPREF1114_RS07040 or HMPREF1114_RS09145 or HMPREF1114_RS09150)
   MetaNetX MNXR66736

13. L-alanyl-L-threonine transport via ABC system
   L-alanyl-L-threonine [extracellular space] + ATP [cytosol] + Water [cytosol] -> ADP [cytosol] + L-alanyl-L-threonine [cytosol] + proton [cytosol] + hydrogenphosphate [cytosol]
   Genes: HMPREF1114_RS07060 or HMPREF1114_RS07050 or HMPREF1114_RS07055 or (HMPREF1114_RS04045 or HMPREF1114_RS07040 or HMPREF1114_RS09150 or HMPREF1114_RS09145)
   MetaNetX MNXR79909

14. arbutin transport via PEP:Pyr PTS
   Arbutin [extracellular space] + Phosphoenolpyruvate [cytosol] -> Arbutin 6-phosphate [cytosol] + Pyruvate [cytosol]
   Genes: unknown genes and HMPREF1114_RS05735 and unknown genes
   MetaNetX MNXR27756

15. L-arabinose transport via ABC system, EC 3.6.3.17
   L-arabinose [extracellular space] + ATP [cytosol] + Water [cytosol] -> ADP [cytosol] + L-arabinose [cytosol] + proton [cytosol] + hydrogenphosphate [cytosol]
   Genes: (HMPREF1114_RS08455 and HMPREF1114_RS08465 and (HMPREF1114_RS08460 or HMPREF1114_RS07325)) or HMPREF1114_RS09855
   MetaNetX MNXR774

16. L-arginine transport via ABC system, EC 3.6.3.21
   L-arginine [extracellular space] + ATP [cytosol] + Water [cytosol] -> ADP [cytosol] + L-arginine [cytosol] + proton [cytosol] + hydrogenphosphate [cytosol]
   Genes: 1095740.3.1554_30.peg
   MetaNetX MNXR785

17. Biotin transport via ABC system
   ATP [cytosol] + Biotin [extracellular space] + Water [cytosol] -> ADP [cytosol] + Biotin [cytosol] + proton [cytosol] + hydrogenphosphate [cytosol]
   Genes: 1095740.3.1159_16.peg
   MetaNetX MNXR27598

18. Calcium transport via proton antiport, irreversible
   calcium(2+) [extracellular space] + proton [cytosol] -> calcium(2+) [cytosol] + proton [extracellular space]
   MetaNetX MNXR1036

19. Cob(1)alamin transport via ABC system, EC 3.6.3.33
   ATP [cytosol] + Cob(I)alamin [extracellular space] + Water [cytosol] -> ADP [cytosol] + Cob(I)alamin [cytosol] + proton [cytosol] + hydrogenphosphate [cytosol]
   Genes: HMPREF1114_RS06685 and unknown gene and HMPREF1114_RS06675 and HMPREF1114_RS06680
   MetaNetX MNXR81871

20. Cob(II)alamin transport via ABC system
   ATP [cytosol] + Cob(II)alamin [extracellular space] + Water [cytosol] -> ADP [cytosol] + Cob(II)alamin [cytosol] + proton [cytosol] + hydrogenphosphate [cytosol]
   Genes: HMPREF1114_RS06680 and HMPREF1114_RS06675 and HMPREF1114_RS06685
   MetaNetX MNXR79901

21. cadmium transport out via ABC system, EC 3.6.3.3, 3.6.3.46
   ATP [cytosol] + Cadmium [cytosol] + Water [cytosol] -> ADP [cytosol] + Cadmium [extracellular space] + proton [cytosol] + hydrogenphosphate [cytosol]
   Genes: HMPREF1114_RS10420 or HMPREF1114_RS04425
   MetaNetX MNXR19981

22. cadmium transport out via antiport, reversible
   Cadmium [cytosol] + proton [extracellular space] + potassium [extracellular space] <-> Cadmium [extracellular space] + proton [cytosol] + potassium [cytosol]
   Genes: HMPREF1114_RS08405
   MetaNetX MNXR79902

23. potassium transport via uniport reversible (facilitated diffusion)
   potassium [extracellular space] <-> potassium [cytosol]
   MetaNetX MNXR3189

24. potassium proton antiporter irreversible
   proton [extracellular space] + potassium [cytosol] -> proton [cytosol] + potassium [extracellular space]
   Genes: (HMPREF1114_RS07065 or HMPREF1114_RS04355) or (HMPREF1114_RS04350 or HMPREF1114_RS07070)

25. Zinc transport out via antiport
   proton [extracellular space] + potassium [extracellular space] + Zinc [cytosol] <-> proton [cytosol] + potassium [cytosol] + Zinc [extracellular space]
   Genes: HMPREF1114_RS08405
   MetaNetX MNXR27629

26. zinc transport via ABC system, EC 3.6.3.5
   ATP [cytosol] + Water [cytosol] + Zinc [extracellular space] -> ADP [cytosol] + proton [cytosol] + hydrogenphosphate [cytosol] + Zinc [cytosol]
   Genes: unknown gene and HMPREF1114_RS07285 and (HMPREF1114_RS12060 or HMPREF1114_RS07280)
   MetaNetX MNXR5385

27. L-cysteinylglycine transport via ABC system
   ATP [cytosol] + L-cysteinylglycine [extracellular space] + Water [cytosol] -> ADP [cytosol] + L-cysteinylglycine [cytosol] + proton [cytosol] + hydrogenphosphate [cytosol]
   Genes: HMPREF1114_RS07060 or HMPREF1114_RS07050 or HMPREF1114_RS07055 or (HMPREF1114_RS04045 or HMPREF1114_RS07040 or HMPREF1114_RS09145 or HMPREF1114_RS09150)
   MetaNetX MNXR1130

28. CO2 Transporter via Diffusion
   Carbon dioxide [extracellular space] <-> Carbon dioxide [cytosol]
   MetaNetX MNXR96810

29. cobalt transport in/out via permease (no H+)
   Co2+ [cytosol] <-> Co2+ [extracellular space]
   Genes: HMPREF1114_RS09595 or HMPREF1114_RS07670
   MetaNetX MNXR82021

30. L-cysteine transport via ABC system, EC 3.6.3.21
   ATP [cytosol] + L-cysteine [extracellular space] + Water [cytosol] -> ADP [cytosol] + L-cysteine [cytosol] + proton [cytosol] + hydrogenphosphate [cytosol]
   Genes: 1095740.3.1209_20.peg or 1095740.3.1440_19.peg or 1095740.3.947_19.peg
   MetaNetX MNXR1366

31. M-diaminopimelic acid ABC transport
   meso-2,6-Diaminoheptanedioate [extracellular space] + ATP [cytosol] + Water [cytosol] -> meso-2,6-Diaminoheptanedioate [cytosol] + ADP [cytosol] + proton [cytosol] + hydrogenphosphate [cytosol]
   MetaNetX MNXR1433

32. Gemcitabine (2,2-difluorodeoxycytidine) Purine nucleoside ABC transporter
   ATP [cytosol] + Gemcitabine [extracellular space] + Water [cytosol] -> ADP [cytosol] + Gemcitabine [cytosol] + proton [cytosol] + hydrogenphosphate [cytosol]

33. 2,2-Difluorodeoxyuridine export
   2,2-Difluorodeoxyuridine [cytosol] -> 2,2-Difluorodeoxyuridine [extracellular space]

34. ethanol reversible transport via proton symport
   Ethanol [extracellular space] + proton [extracellular space] <-> Ethanol [cytosol] + proton [cytosol]

35. iron (III) transport via ABC system, EC 3.6.3.30
   ATP [cytosol] + Fe3+ [extracellular space] + Water [cytosol] -> ADP [cytosol] + Fe3+ [cytosol] + proton [cytosol] + hydrogenphosphate [cytosol]
   MetaNetX MNXR2227

36. Folate Transport by ABCa11
   ATP [cytosol] + Folate [cytosol] + Water [cytosol] -> ADP [cytosol] + Folate [extracellular space] + proton [cytosol] + hydrogenphosphate [cytosol]
   Genes: 1095740.3.195_26.peg or 1095740.3.196_27.peg or 1095740.3.197_27.peg

37. formate transport via diffusion
   Formate [extracellular space] <-> Formate [cytosol]

38. D-fructose transport via PEP:Pyr PTS
   D-Fructose [extracellular space] + Phosphoenolpyruvate [cytosol] -> D-Fructose 1-phosphate [cytosol] + Pyruvate [cytosol]
   Genes: HMPREF1114_RS08930 and unknown gene and HMPREF1114_RS08930 and HMPREF1114_RS08930 and HMPREF1114_RS05735
   MetaNetX MNXR82881

39. Galactitol transport via PEP:Pyr PTS
   galactitol [extracellular space] + Phosphoenolpyruvate [cytosol] -> Galactitol 1-phosphate [cytosol] + Pyruvate [cytosol]
   Genes: HMPREF1114_RS05735 and unknown genes
   MetaNetX MNXR2532

40. D-galactose transport via ABC system, EC 3.6.3.17
   ATP [cytosol] + D-Galactose [extracellular space] + Water [cytosol] -> ADP [cytosol] + D-Galactose [cytosol] + proton [cytosol] + hydrogenphosphate [cytosol]
   MetaNetX MNXR50923

41. D-glucosamine transport via PEP:Pyr PTS
   D-Glucosamine [extracellular space] + Phosphoenolpyruvate [cytosol] -> D-Glucosamine 6-phosphate [cytosol] + Pyruvate [cytosol]
   Genes: HMPREF1114_RS05735 and unknown gene
   MetaNetX MNXR2545

42. Glycoaldehydye reversible transport
   glycolaldehyde [extracellular space] <-> glycolaldehyde [cytosol]
   MetaNetX MNXR2566

43. D-glucose transport via ABC system, EC 3.6.3.17
   ATP [cytosol] + D-glucose [extracellular space] + Water [cytosol] -> ADP [cytosol] + D-glucose [cytosol] + proton [cytosol] + hydrogenphosphate [cytosol]
   Genes: (HMPREF1114_RS08455 and HMPREF1114_RS08465 and (HMPREF1114_RS08460 or HMPREF1114_RS07325)) or HMPREF1114_RS09855
   MetaNetX MNXR93922

44. D-glucose transport via PEP:Pyr PTS
   D-glucose [extracellular space] + Phosphoenolpyruvate [cytosol] -> D-Glucose 6-phosphate [cytosol] + Pyruvate [cytosol]
   Genes: (unknown gene and HMPREF1114_RS05735 and unknown genes or (HMPREF1114_RS10550 and HMPREF1114_RS10550)
   MetaNetX MNXR93928

45. L-glutamine transport via ABC system, EC 3.6.3.21
   ATP [cytosol] + L-glutamine [extracellular space] + Water [cytosol] -> ADP [cytosol] + L-glutamine [cytosol] + proton [cytosol] + hydrogenphosphate [cytosol]
   Genes: HMPREF1114_RS05015 and (HMPREF1114_RS10610 or HMPREF1114_RS05010) and HMPREF1114_RS05015
   MetaNetX MNXR2704

46. Glycyl-L-asparagine transport via ABC system
   ATP [cytosol] + Glycyl-L-asparagine [extracellular space] + Water [cytosol] -> ADP [cytosol] + Glycyl-L-asparagine [cytosol] + proton [cytosol] + hydrogenphosphate [cytosol]
   Genes: HMPREF1114_RS07060 or HMPREF1114_RS07050 or HMPREF1114_RS07055 or (HMPREF1114_RS09150 or HMPREF1114_RS09145 or HMPREF1114_RS04045 or HMPREF1114_RS07040)
   MetaNetX MNXR66738

47. Glycyl-L-aspartate transport via ABC system
   ATP [cytosol] + Glycyl-L-aspartate [extracellular space] + Water [cytosol] -> ADP [cytosol] + Glycyl-L-aspartate [cytosol] + proton [cytosol] + hydrogenphosphate [cytosol]
   Genes: HMPREF1114_RS07060 or HMPREF1114_RS07050 or HMPREF1114_RS07055 or (HMPREF1114_RS04045 or HMPREF1114_RS07040 or HMPREF1114_RS09145 or HMPREF1114_RS09150)
   MetaNetX MNXR66732

48. Glycine betaine transport via ABC system
   ATP [cytosol] + glycine betaine [extracellular space] + Water [cytosol] -> ADP [cytosol] + glycine betaine [cytosol] + proton [cytosol] + hydrogenphosphate [cytosol]
   Genes: HMPREF1114_RS08430 or HMPREF1114_RS08425
   MetaNetX MNXR2744

49. Gly-Cys ABC transporter
   ATP [cytosol] + Gly-Cys [extracellular space] + Water [cytosol] -> ADP [cytosol] + Gly-Cys [cytosol] + proton [cytosol] + hydrogenphosphate [cytosol]
   Genes: HMPREF1114_RS07060 or HMPREF1114_RS07050 or HMPREF1114_RS07055 or (HMPREF1114_RS04045 or HMPREF1114_RS07040 or HMPREF1114_RS09150 or HMPREF1114_RS09145)
   MetaNetX MNXR29608

50. Glycerol Transport via Channel
   Glycerol [cytosol] <-> Glycerol [extracellular space]
   Genes: HMPREF1114_RS07245
   MetaNetX MNXR100343

51. Glycyl-L-glutamine transport via ABC system
   ATP [cytosol] + Glycyl-L-glutamine [extracellular space] + Water [cytosol] -> ADP [cytosol] + Glycyl-L-glutamine [cytosol] + proton [cytosol] + hydrogenphosphate [cytosol]
   Genes: HMPREF1114_RS07060 or HMPREF1114_RS07050 or HMPREF1114_RS07055 or (HMPREF1114_RS04045 or HMPREF1114_RS07040 or HMPREF1114_RS09145 or HMPREF1114_RS09150)
   MetaNetX MNXR66739

52. Glycyl-L-glutamate transport via ABC system
   ATP [cytosol] + Glycyl-L-glutamate [extracellular space] + Water [cytosol] -> ADP [cytosol] + Glycyl-L-glutamate [cytosol] + proton [cytosol] + hydrogenphosphate [cytosol]
   Genes: HMPREF1114_RS07060 or HMPREF1114_RS07050 or HMPREF1114_RS07055 or (HMPREF1114_RS04045 or HMPREF1114_RS07040 or HMPREF1114_RS09150 or HMPREF1114_RS09145)
   MetaNetX MNXR66729

53. Transport of Glycylleucine by the Apical Pept1 Amino Acid Transporters
   Glycylleucine [extracellular space] + proton [extracellular space] -> Glycylleucine [cytosol] + proton [cytosol]
   Genes: HMPREF1114_RS07060 or HMPREF1114_RS07050 or HMPREF1114_RS07055 or (HMPREF1114_RS09150 or HMPREF1114_RS09145 or HMPREF1114_RS04045 or HMPREF1114_RS07040)
   MetaNetX MNXR100350

54. Glycyl-L-methionine transport via ABC system
   ATP [cytosol] + Glycyl-L-methionine [extracellular space] + Water [cytosol] -> ADP [cytosol] + Glycyl-L-methionine [cytosol] + proton [cytosol] + hydrogenphosphate [cytosol]
   Genes: HMPREF1114_RS07060 or HMPREF1114_RS07050 or HMPREF1114_RS07055 or (HMPREF1114_RS09145 or HMPREF1114_RS09150 or HMPREF1114_RS04045 or HMPREF1114_RS07040)
   MetaNetX MNXR66730

55. Glycyl-L-phenylalanine transport via ABC system
   ATP [cytosol] + Glycylphenylalanine [extracellular space] + Water [cytosol] -> ADP [cytosol] + Glycylphenylalanine [cytosol] + proton [cytosol] + hydrogenphosphate [cytosol]
   Genes: HMPREF1114_RS07060 or HMPREF1114_RS07050 or HMPREF1114_RS07055 or (HMPREF1114_RS04045 or HMPREF1114_RS07040 or HMPREF1114_RS09150 or HMPREF1114_RS09145)
   MetaNetX MNXR29610

56. Glycyl-L-proline transport via ABC system
   ATP [cytosol] + Glycylproline [extracellular space] + Water [cytosol] -> ADP [cytosol] + Glycylproline [cytosol] + proton [cytosol] + hydrogenphosphate [cytosol]
   Genes: HMPREF1114_RS07060 or HMPREF1114_RS07050 or HMPREF1114_RS07055 or (HMPREF1114_RS09145 or HMPREF1114_RS09150 or HMPREF1114_RS04045 or HMPREF1114_RS07040)
   MetaNetX MNXR27780

57. Glycyl-L-tyrosine transport via ABC system
   ATP [cytosol] + Glycyl-L-tyrosine [extracellular space] + Water [cytosol] -> ADP [cytosol] + Glycyl-L-tyrosine [cytosol] + proton [cytosol] + hydrogenphosphate [cytosol]
   Genes: HMPREF1114_RS07060 or HMPREF1114_RS07050 or HMPREF1114_RS07055 or (HMPREF1114_RS09145 or HMPREF1114_RS09150 or HMPREF1114_RS04045 or HMPREF1114_RS07040)
   MetaNetX MNXR29611

58. H2O Transport via Diffusion
   Water [extracellular space] <-> Water [cytosol]
   MetaNetX MNXR98641

59. Heme transport via ABC system, EC 3.6.3.41
   ATP [cytosol] + Water [cytosol] + Protoheme [extracellular space] -> ADP [cytosol] + proton [cytosol] + Protoheme [cytosol] + hydrogenphosphate [cytosol]
   MetaNetX MNXR76153

60. Mercury (Hg+2) ABC transporter
   ATP [cytosol] + Water [cytosol] + Hg2+ [cytosol] -> ADP [cytosol] + proton [cytosol] + Hg2+ [extracellular space] + hydrogenphosphate [cytosol]
   Genes: HMPREF1114_RS10420 or HMPREF1114_RS04425
   MetaNetX MNXR2956

61. Transport of L-Histidine by Y+ Transporter
   L-histidine [cytosol] <-> L-histidine [extracellular space]
   Genes: 1095740.3.42_16.peg

62. Hydroxymethylpyrimidine transport via ABC
   4-Amino-5-hydroxymethyl-2-methylpyrimidine [extracellular space] + ATP [cytosol] + Water [cytosol] -> 4-Amino-5-hydroxymethyl-2-methylpyrimidine [cytosol] + ADP [cytosol] + proton [cytosol] + hydrogenphosphate [cytosol]
   Genes: 1095740.3.1506_26.peg or 1095740.3.1507_29.peg or 1095740.3.1508_28.peg

63. L-isoleucine transport via ABC system
   ATP [cytosol] + Water [cytosol] + L-isoleucine [extracellular space] -> ADP [cytosol] + proton [cytosol] + L-isoleucine [cytosol] + hydrogenphosphate [cytosol]
   Genes: 1095740.3.1534_22.peg or 1095740.3.1535_23.peg or 1095740.3.1536_26.peg or 1095740.3.1537_25.peg or 1095740.3.1538.peg
   MetaNetX MNXR3094

64. Transport of L-Isoleucine  via Diffusion
   L-isoleucine [extracellular space] <-> L-isoleucine [cytosol]
   Genes: 1095740.3.945_29.peg
   MetaNetX MNXR100824

65. L isoleucine transport in via proton symport
   proton [extracellular space] + L-isoleucine [extracellular space] -> proton [cytosol] + L-isoleucine [cytosol]
   Genes: HMPREF1114_RS10060

66. Transport of L-Isoleucine  via Sodium Symport
   L-isoleucine [extracellular space] + Sodium [extracellular space] -> L-isoleucine [cytosol] + Sodium [cytosol]
   Genes: 1095740.3.1446_27.peg
   MetaNetX MNXR100823

67. Lactose transport via PEP:Pyr PTS, EC 2.8.3.1
   Lactose [extracellular space] + Phosphoenolpyruvate [cytosol] -> Lactose 6-phosphate [cytosol] + Pyruvate [cytosol]
   Genes: HMPREF1114_RS05775 or HMPREF1114_RS05780 or HMPREF1114_RS05775
   MetaNetX MNXR3198

68. L-leucine transport via ABC system
   ATP [cytosol] + Water [cytosol] + L-leucine [extracellular space] -> ADP [cytosol] + proton [cytosol] + L-leucine [cytosol] + hydrogenphosphate [cytosol]
   Genes: 1095740.3.1534_22.peg or 1095740.3.1535_23.peg or 1095740.3.1536_26.peg or 1095740.3.1537_25.peg or 1095740.3.1538.peg
   MetaNetX MNXR3222

69. L-leucine reversible transport via proton symport
   proton [extracellular space] + L-leucine [extracellular space] <-> proton [cytosol] + L-leucine [cytosol]
   Genes: HMPREF1114_RS10060
   MetaNetX MNXR3223

70. Transport of L-Leucine via Sodium Symport
   L-leucine [extracellular space] + Sodium [extracellular space] -> L-leucine [cytosol] + Sodium [cytosol]
   Genes: 1095740.3.1446_27.peg
   MetaNetX MNXR101056

71. L-Lactate Reversible Transport via Proton Symport
   proton [extracellular space] + L-lactate [extracellular space] <-> proton [cytosol] + L-lactate [cytosol]
   MetaNetX MNXR101277

72. maltohexaose transport via ABC system
   ATP [cytosol] + Water [cytosol] + Maltohexaose [extracellular space] -> ADP [cytosol] + proton [cytosol] + Maltohexaose [cytosol] + hydrogenphosphate [cytosol]
   Genes: HMPREF1114_RS04230 or HMPREF1114_RS04235 or HMPREF1114_RS04225
   MetaNetX MNXR55687

73. Maltotriose transport via ABC system, EC 3.6.3
   ATP [cytosol] + Water [cytosol] + maltotriose [extracellular space] -> ADP [cytosol] + proton [cytosol] + maltotriose [cytosol] + hydrogenphosphate [cytosol]
   Genes: HMPREF1114_RS04235 and HMPREF1114_RS04225 and HMPREF1114_RS04230 and unknown gene
   MetaNetX MNXR55689

74. maltose transport via ABC system, EC 3.6.3.19
   ATP [cytosol] + Water [cytosol] + Maltose [extracellular space] -> ADP [cytosol] + proton [cytosol] + Maltose [cytosol] + hydrogenphosphate [cytosol]
   Genes: (HMPREF1114_RS08455 and (HMPREF1114_RS08460 or HMPREF1114_RS07325) and HMPREF1114_RS08465) or HMPREF1114_RS09855 or (HMPREF1114_RS04235 and HMPREF1114_RS04225 and HMPREF1114_RS04230)
   MetaNetX MNXR3403

75. maltose transport via PEP:Pyr PTS
   Maltose [extracellular space] + Phosphoenolpyruvate [cytosol] -> Maltose 6-phosphate [cytosol] + Pyruvate [cytosol]
   Genes: unknown gene and HMPREF1114_RS10550 and HMPREF1114_RS10550 and HMPREF1114_RS05735
   MetaNetX MNXR3404

76. mannotriose transport via ABC transporter
   ATP [cytosol] + Water [cytosol] + mannotriose (beta-1,4) [extracellular space] -> ADP [cytosol] + proton [cytosol] + mannotriose (beta-1,4) [cytosol] + hydrogenphosphate [cytosol]

77. mannose transport via ABC transporter
   ATP [cytosol] + Water [cytosol] + D-Mannose [extracellular space] -> ADP [cytosol] + proton [cytosol] + D-Mannose [cytosol] + hydrogenphosphate [cytosol]

78. D-mannose transport via PEP:Pyr PTS
   D-Mannose [extracellular space] + Phosphoenolpyruvate [cytosol] -> D-Mannose 6-phosphate [cytosol] + Pyruvate [cytosol]
   Genes: HMPREF1114_RS06795 or (HMPREF1114_RS06805 and unknown gene and HMPREF1114_RS06800 and HMPREF1114_RS06805 and HMPREF1114_RS05735)
   MetaNetX MNXR3429

79. L-methionyl-L-alanine transport via ABC system
   ATP [cytosol] + Water [cytosol] + L-methionyl-L-alanine [extracellular space] -> ADP [cytosol] + proton [cytosol] + L-methionyl-L-alanine [cytosol] + hydrogenphosphate [cytosol]
   Genes: HMPREF1114_RS07060 or HMPREF1114_RS07050 or HMPREF1114_RS07055 or (HMPREF1114_RS07040 or HMPREF1114_RS04045 or HMPREF1114_RS09145 or HMPREF1114_RS09150)
   MetaNetX MNXR79907

80. D-methionine transport via ABC system
   ATP [cytosol] + Water [cytosol] + D-Methionine [extracellular space] -> ADP [cytosol] + proton [cytosol] + D-Methionine [cytosol] + hydrogenphosphate [cytosol]
   Genes: HMPREF1114_RS07535 and unknown gene and HMPREF1114_RS07550
   MetaNetX MNXR3489

81. L-methionine S-oxide transport via ABC system
   ATP [cytosol] + Water [cytosol] + L-Methionine Sulfoxide [extracellular space] -> ADP [cytosol] + proton [cytosol] + L-Methionine Sulfoxide [cytosol] + hydrogenphosphate [cytosol]
   Genes: HMPREF1114_RS07550 and HMPREF1114_RS07535 and unknown gene
   MetaNetX MNXR3496

82. L-methionine R-oxide transport via ABC system
   ATP [cytosol] + Water [cytosol] + L-methionine-R-sulfoxide [extracellular space] -> ADP [cytosol] + proton [cytosol] + L-methionine-R-sulfoxide [cytosol] + hydrogenphosphate [cytosol]
   Genes: unknown gene and HMPREF1114_RS07535 and HMPREF1114_RS07550
   MetaNetX MNXR27805

83. L-methionine transport via ABC system
   ATP [cytosol] + Water [cytosol] + L-methionine [extracellular space] -> ADP [cytosol] + proton [cytosol] + L-methionine [cytosol] + hydrogenphosphate [cytosol]
   Genes: 1095740.3.330_23.peg or 1095740.3.948_25.peg or 1095740.3.950_23.peg or 1095740.3.951_24.peg
   MetaNetX MNXR3503

84. Menaquinone secretion (menaquinone 7)
   Menaquinone 7 [extracellular space] -> Menaquinone 7 [cytosol]
   MetaNetX MNXR80882

85. mannitol transport via PEP:Pyr PTS
   D-Mannitol [extracellular space] + Phosphoenolpyruvate [cytosol] -> D-Mannitol 1-phosphate [cytosol] + Pyruvate [cytosol]
   Genes: unknown gene and HMPREF1114_RS05735 and unknown genes
   MetaNetX MNXR38088

86. manganese transport via ABC system, EC 3.6.3.35
   ATP [cytosol] + Water [cytosol] + Mn2+ [extracellular space] -> ADP [cytosol] + proton [cytosol] + Mn2+ [cytosol] + hydrogenphosphate [cytosol]
   Genes: HMPREF1114_RS09905 and unknown gene and HMPREF1114_RS09895 and HMPREF1114_RS09900
   MetaNetX MNXR19986

87. manganese transport in via proton symport
   proton [extracellular space] + Mn2+ [extracellular space] -> proton [cytosol] + Mn2+ [cytosol]
   Genes: HMPREF1114_RS03350
   MetaNetX MNXR69476

88. Nicotinic acid transport in via ABC transporter
   ATP [cytosol] + Water [cytosol] + Nicotinate [extracellular space] -> ADP [cytosol] + proton [cytosol] + Nicotinate [cytosol] + hydrogenphosphate [cytosol]
   Genes: 1095740.3.467.peg

89. Sodium Proton Antiporter (H:Na Is 1:1)
   proton [extracellular space] + Sodium [cytosol] <-> proton [cytosol] + Sodium [extracellular space]
   Genes: HMPREF1114_RS03450 or (unknown gene and HMPREF1114_RS03450)
   MetaNetX MNXR101803

90. Transport of Ammonium ion, EC 3.2.1.18
   Ammonium [extracellular space] <-> Ammonium [cytosol]
   MetaNetX MNXR82602

91. NMN permease
   NMN [extracellular space] -> NMN [cytosol]
   Genes: 1095740.3.1124_8.peg or 1095740.3.881_8.peg
   MetaNetX MNXR3830

92. O2 transport in via diffusion
   O2 [extracellular space] -> O2 [cytosol]

93. Lead (Pb+2) ABC transporter
   ATP [cytosol] + Water [cytosol] + Lead [cytosol] -> ADP [cytosol] + proton [cytosol] + Lead [extracellular space] + hydrogenphosphate [cytosol]
   Genes: HMPREF1114_RS04425 or HMPREF1114_RS10420
   MetaNetX MNXR94339

94. phosphate transport via ABC system, EC 3.6.3.27
   ATP [cytosol] + Water [cytosol] + hydrogenphosphate [extracellular space] -> ADP [cytosol] + proton [cytosol] + 2 hydrogenphosphate [cytosol]
   Genes: HMPREF1114_RS11600 and HMPREF1114_RS11605 and (HMPREF1114_RS11585 or HMPREF1114_RS11945 or HMPREF1114_RS11590) and HMPREF1114_RS11595
   MetaNetX MNXR4293

95. PIt7ir
   3 Sodium [extracellular space] + hydrogenphosphate [extracellular space] -> 3 Sodium [cytosol] + hydrogenphosphate [cytosol]
   Genes: WP_000026664.1 or HMPREF1114_RS04005

96. Pantothenate transport via ECF transporter
   ATP [cytosol] + Water [cytosol] + (R)-Pantothenate [extracellular space] -> ADP [cytosol] + proton [cytosol] + hydrogenphosphate [cytosol] + (R)-Pantothenate [cytosol]
   Genes: 1095740.3.468.peg

97. L-proline transport via ABC system
   ATP [cytosol] + Water [cytosol] + L-proline [extracellular space] -> ADP [cytosol] + proton [cytosol] + hydrogenphosphate [cytosol] + L-proline [cytosol]
   Genes: HMPREF1114_RS08430 or HMPREF1114_RS08425
   MetaNetX MNXR4453

98. Putrescine-ABC transport, EC 3.6.3.31
   ATP [cytosol] + Water [cytosol] + Putrescine [extracellular space] -> ADP [cytosol] + proton [cytosol] + hydrogenphosphate [cytosol] + Putrescine [cytosol]
   Genes: HMPREF1114_RS11535 and unknown genes and HMPREF1114_RS11545 and HMPREF1114_RS11550 and HMPREF1114_RS11540 and unknown gene
   MetaNetX MNXR29076

99. Pyridoxine transport via ECF transporter
   ATP [cytosol] + Water [cytosol] + Pyridoxine [extracellular space] -> ADP [cytosol] + proton [cytosol] + hydrogenphosphate [cytosol] + Pyridoxine [cytosol]
   Genes: 1095740.3.1464_18.peg

100. riboflavin transport in via proton symport reversible
   proton [extracellular space] + Riboflavin [extracellular space] <-> proton [cytosol] + Riboflavin [cytosol]
   Genes: HMPREF1114_RS07080
   MetaNetX MNXR4624

101. Riboflavin Transport (ATP Dependent)
   ATP [cytosol] + Water [cytosol] + Riboflavin [extracellular space] -> ADP [cytosol] + proton [cytosol] + hydrogenphosphate [cytosol] + Riboflavin [cytosol]
   Genes: 1095740.3.860.peg
   MetaNetX MNXR104031

102. salicin transport via PEP:Pyr PTS
   Phosphoenolpyruvate [cytosol] + Salicin [extracellular space] -> Pyruvate [cytosol] + Salicin 6-phosphate [cytosol]
   Genes: unknown genes and HMPREF1114_RS05735 and unknown genes
   MetaNetX MNXR55898

103. D sorbitol transport via PEPPyr PTS
   Phosphoenolpyruvate [cytosol] + D-glucitol [extracellular space] -> Pyruvate [cytosol] + D-Sorbitol 6-phosphate [cytosol]
   Genes: unknown genes and HMPREF1114_RS05735
   MetaNetX MNXR4785

104. Siroheme transport via ABC system
   ATP [cytosol] + Water [cytosol] + Siroheme [extracellular space] -> ADP [cytosol] + proton [cytosol] + hydrogenphosphate [cytosol] + Siroheme [cytosol]

105. sulfate transport in via proton symport
   proton [extracellular space] + sulfate [extracellular space] <-> proton [cytosol] + sulfate [cytosol]
   MetaNetX MNXR4870

106. spermidine transport via ABC system, EC 3.6.3.31
   ATP [cytosol] + Water [cytosol] + Spermidine [extracellular space] -> ADP [cytosol] + proton [cytosol] + hydrogenphosphate [cytosol] + Spermidine [cytosol]
   Genes: unknown genes and HMPREF1114_RS11535 and HMPREF1114_RS11545 and HMPREF1114_RS11550 and HMPREF1114_RS11540
   MetaNetX MNXR29075

107. stachyose transport via ABC system (import)
   ATP [cytosol] + Water [cytosol] + Stachyose [extracellular space] -> ADP [cytosol] + proton [cytosol] + hydrogenphosphate [cytosol] + Stachyose [cytosol]

108. Succinate transport via diffusion
   Succinate [cytosol] <-> Succinate [extracellular space]

109. sucrose transport via PEP:Pyr PTS, EC 2.7.1.69
   Phosphoenolpyruvate [cytosol] + Sucrose [extracellular space] -> Pyruvate [cytosol] + Sucrose 6-phosphate [cytosol]
   Genes: HMPREF1114_RS05735 and HMPREF1114_RS09755 and unknown gene and HMPREF1114_RS09755
   MetaNetX MNXR4963

110. thiamine transport via ABC system
   ATP [cytosol] + Water [cytosol] + Thiamin [extracellular space] -> ADP [cytosol] + proton [cytosol] + hydrogenphosphate [cytosol] + Thiamin [cytosol]
   Genes: 1095740.3.733_25.peg or 1095740.3.734_23.peg or 1095740.3.735_24.peg
   MetaNetX MNXR5051

111. trehalose transport via PEP:Pyr PTS, EC 2.7.1.69
   Phosphoenolpyruvate [cytosol] + Trehalose [extracellular space] -> Pyruvate [cytosol] + alpha,alpha-Trehalose 6-phosphate [cytosol]
   Genes: unknown genes and HMPREF1114_RS05735 and unknown gene
   MetaNetX MNXR5126

112. uracil transport in via proton symport
   proton [extracellular space] + uracil [extracellular space] -> proton [cytosol] + uracil [cytosol]
   Genes: HMPREF1114_RS03295

113. L-valine transport via ABC system
   ATP [cytosol] + Water [cytosol] + L-valine [extracellular space] -> ADP [cytosol] + proton [cytosol] + hydrogenphosphate [cytosol] + L-valine [cytosol]
   Genes: 1095740.3.1534_22.peg or 1095740.3.1535_23.peg or 1095740.3.1536_26.peg or 1095740.3.1537_25.peg or 1095740.3.1538.peg
   MetaNetX MNXR5322

114. L-Valine Transport via Diffusion (Extracellular to Cytosol)
   L-valine [extracellular space] <-> L-valine [cytosol]
   Genes: 1095740.3.945_29.peg
   MetaNetX MNXR105190

115. L valine transport in via proton symport
   proton [extracellular space] + L-valine [extracellular space] -> proton [cytosol] + L-valine [cytosol]
   Genes: HMPREF1114_RS10060

116. L-Valine Transport in via Sodium Symport
   Sodium [extracellular space] + L-valine [extracellular space] -> Sodium [cytosol] + L-valine [cytosol]
   Genes: 1095740.3.1446_27.peg
   MetaNetX MNXR105189

117. xanthine transport in via proton symport
   proton [extracellular space] + Xanthine [extracellular space] -> proton [cytosol] + Xanthine [cytosol]
   Genes: WP_001171652.1 or HMPREF1114_RS08355

118. Major Facilitator(MFS) TCDB:2.A.1.14.6
   Chloride [extracellular space] <-> Chloride [cytosol]
   MetaNetX MNXR1218

119. 7-Aminoclonazepam transport, reversible, hypothetical reaction
   7-Aminoclonazepam [extracellular space] <-> 7-Aminoclonazepam [cytosol]

120. 7-Amino Nitrozepam transport, reversible, hypothetical reaction
   7-Amino Nitrozepam [extracellular space] <-> 7-Amino Nitrozepam [cytosol]

121. Chloramphenicol transport, reversible, hypothetical reaction
   Chloramphenicol [extracellular space] <-> Chloramphenicol [cytosol]

122. Clonazepam transport, reversible, hypothetical reaction
   Clonazepam [extracellular space] <-> Clonazepam [cytosol]

123. Nitrosochloramphenicol transport, reversible, hypothetical reaction
   Nitrosochloramphenicol [extracellular space] <-> Nitrosochloramphenicol [cytosol]

124. Nitrazepam transport, reversible, hypothetical reaction
   Nitrazepam, Benzalin, Neozepam [extracellular space] <-> Nitrazepam, Benzalin, Neozepam [cytosol]

125. Copper transport via ABC system, EC 3.6.3.4
   ATP [cytosol] + Cu2+ [extracellular space] + Water [cytosol] -> ADP [cytosol] + Cu2+ [cytosol] + proton [cytosol] + hydrogenphosphate [cytosol]
   Genes: WP_002881721.1 or HMPREF1114_RS10420 or HMPREF1114_RS04425
   MetaNetX MNXR19990

126. Copper export via ATPase, EC 3.6.3, 3.6.3.4
   ATP [cytosol] + Cu2+ [cytosol] + Water [cytosol] -> ADP [cytosol] + Cu2+ [extracellular space] + proton [cytosol] + hydrogenphosphate [cytosol]
   Genes: WP_002881721.1 or HMPREF1114_RS04425 or HMPREF1114_RS10420
   MetaNetX MNXR19990

127. magnesium transport via ABC system, EC 3.6.3.2
   ATP [cytosol] + Water [cytosol] + magnesium [extracellular space] -> ADP [cytosol] + proton [cytosol] + magnesium [cytosol] + hydrogenphosphate [cytosol]
   MetaNetX MNXR3513

128. magnesium transport in/out via permease (no H+)
   magnesium [cytosol] <-> magnesium [extracellular space]
   Genes: (WP_000815616.1 or WP_000899711.1) or (HMPREF1114_RS09595 or HMPREF1114_RS07670)
   MetaNetX MNXR3516

Genes: HMPREF1114_RS05735, 1095740.3.782_55.peg, 1095740.3.783_54.peg, 1095740.3.784_56.peg, HMPREF1114_RS07060, HMPREF1114_RS07050, HMPREF1114_RS07055, HMPREF1114_RS09145, HMPREF1114_RS09150, HMPREF1114_RS04045, HMPREF1114_RS07040, HMPREF1114_RS08455, HMPREF1114_RS08465, HMPREF1114_RS08460, HMPREF1114_RS07325, HMPREF1114_RS09855, 1095740.3.1554_30.peg, 1095740.3.1159_16.peg, HMPREF1114_RS06685, HMPREF1114_RS06675, HMPREF1114_RS06680, HMPREF1114_RS10420, HMPREF1114_RS04425, HMPREF1114_RS08405, HMPREF1114_RS09595, HMPREF1114_RS07670, 1095740.3.1209_20.peg, 1095740.3.1440_19.peg, 1095740.3.947_19.peg, WP_002881721.1, 1095740.3.195_26.peg, 1095740.3.196_27.peg, 1095740.3.197_27.peg, HMPREF1114_RS08930, HMPREF1114_RS10550, HMPREF1114_RS05015, HMPREF1114_RS10610, HMPREF1114_RS05010, HMPREF1114_RS08430, HMPREF1114_RS08425, HMPREF1114_RS07245, 1095740.3.42_16.peg, 1095740.3.1506_26.peg, 1095740.3.1507_29.peg, 1095740.3.1508_28.peg, 1095740.3.1534_22.peg, 1095740.3.1535_23.peg, 1095740.3.1536_26.peg, 1095740.3.1537_25.peg, 1095740.3.1538.peg, HMPREF1114_RS10060, 1095740.3.1446_27.peg, 1095740.3.945_29.peg, HMPREF1114_RS07065, HMPREF1114_RS04355, HMPREF1114_RS04350, HMPREF1114_RS07070, HMPREF1114_RS05775, HMPREF1114_RS05780, HMPREF1114_RS04230, HMPREF1114_RS04235, HMPREF1114_RS04225, HMPREF1114_RS06795, HMPREF1114_RS06805, HMPREF1114_RS06800, HMPREF1114_RS07535, HMPREF1114_RS07550, 1095740.3.330_23.peg, 1095740.3.948_25.peg, 1095740.3.950_23.peg, 1095740.3.951_24.peg, WP_000815616.1, WP_000899711.1, HMPREF1114_RS09905, HMPREF1114_RS09895, HMPREF1114_RS09900, HMPREF1114_RS03350, 1095740.3.467.peg, HMPREF1114_RS03450, 1095740.3.1124_8.peg, 1095740.3.881_8.peg, HMPREF1114_RS11600, HMPREF1114_RS11605, HMPREF1114_RS11585, HMPREF1114_RS11945, HMPREF1114_RS11590, HMPREF1114_RS11595, WP_000026664.1, HMPREF1114_RS04005, 1095740.3.468.peg, HMPREF1114_RS11535, HMPREF1114_RS11545, HMPREF1114_RS11550, HMPREF1114_RS11540, 1095740.3.1464_18.peg, HMPREF1114_RS07080, 1095740.3.860.peg, HMPREF1114_RS09755, 1095740.3.733_25.peg, 1095740.3.734_23.peg, 1095740.3.735_24.peg, HMPREF1114_RS03295, WP_001171652.1, HMPREF1114_RS08355, HMPREF1114_RS07285, HMPREF1114_RS12060, HMPREF1114_RS07280

Subsystem: Transport, extracellular